A KEGG organism pathway
Organism: Vibrio cholerae O1 LMA3984-4 (Prokaryotes > Bacteria > other Gammaproteobacteria > Vibrio)
Genes are placed on KEGG's reference pathway by orthology. The organism may not use every step.
Only part of this genome's gene assignments is listed here. (part 2 of 2)

Reaction sequence 11
(2) D-4'-Phosphopantothenate => (R)-4'-Phosphopantothenoyl-L-cysteine. CTP + D-4'-Phosphopantothenate + L-Cysteine <=> CMP + Diphosphate + (R)-4'-Phosphopantothenoyl-L-cysteine (R04231, EC 6.3.2.5). Catalysed by phosphopantothenoylcysteine decarboxylase / phosphopantothenate---cysteine ligase: VCLMA_A0187.
(3) (R)-4'-Phosphopantothenoyl-L-cysteine => Pantetheine 4'-phosphate. (R)-4'-Phosphopantothenoyl-L-cysteine <=> Pantetheine 4'-phosphate + CO2 (R03269, EC 4.1.1.36). Catalysed by phosphopantothenoylcysteine decarboxylase / phosphopantothenate---cysteine ligase: VCLMA_A0187.
(4) Pantetheine 4'-phosphate => Dephospho-CoA. ATP + Pantetheine 4'-phosphate <=> Diphosphate + Dephospho-CoA (R03035, EC 2.7.7.3). Catalysed by pantetheine-phosphate adenylyltransferase: VCLMA_A0194.
(5) Dephospho-CoA => CoA. ATP + Dephospho-CoA <=> ADP + CoA (R00130, EC 2.7.1.24). Catalysed by dephospho-CoA kinase: VCLMA_A2130.

Reaction sequence 12
(1) Pimeloyl-[acyl-carrier protein] => 8-Amino-7-oxononanoate. Pimeloyl-[acyl-carrier protein] + L-Alanine <=> 8-Amino-7-oxononanoate + Acyl-carrier protein + CO2 (R10124, EC 2.3.1.47). Catalysed by 8-amino-7-oxononanoate synthase: VCLMA_A0967.
(2) New starting compound: Pimeloyl-CoA => 8-Amino-7-oxononanoate. Pimeloyl-CoA + L-Alanine <=> 8-Amino-7-oxononanoate + CoA + CO2 (R03210, EC 2.3.1.47). Catalysed by 8-amino-7-oxononanoate synthase: VCLMA_A0967.
(3) 8-Amino-7-oxononanoate => 7,8-Diaminononanoate. S-Adenosyl-L-methionine + 8-Amino-7-oxononanoate <=> S-Adenosyl-4-methylthio-2-oxobutanoate + 7,8-Diaminononanoate (R03231, EC 2.6.1.62). Catalysed by adenosylmethionine---8-amino-7-oxononanoate aminotransferase: VCLMA_A0965.
(4) 7,8-Diaminononanoate => Dethiobiotin. ATP + 7,8-Diaminononanoate + CO2 <=> ADP + Orthophosphate + Dethiobiotin (R03182, EC 6.3.3.3). Catalysed by dethiobiotin synthetase: VCLMA_A0969.
(5) Dethiobiotin => Biotin. Dethiobiotin + Sulfur donor + 2 S-Adenosyl-L-methionine + 2 e- + 2 H+ <=> Biotin + 2 L-Methionine + 2 5'-Deoxyadenosine (R01078, EC 2.8.1.6). Catalysed by biotin synthase: VCLMA_A0966.

Reaction sequence 13
(1) IMP => N6-(1,2-Dicarboxyethyl)-AMP. GTP + IMP + L-Aspartate <=> GDP + Orthophosphate + N6-(1,2-Dicarboxyethyl)-AMP (R01135, EC 6.3.4.4). Catalysed by adenylosuccinate synthase: VCLMA_A2298.
(2) N6-(1,2-Dicarboxyethyl)-AMP => AMP. N6-(1,2-Dicarboxyethyl)-AMP <=> Fumarate + AMP (R01083, EC 4.3.2.2). Catalysed by adenylosuccinate lyase: VCLMA_A0980.
(3) AMP => ADP. ATP + AMP <=> 2 ADP (R00127, EC 2.7.4.3). Catalysed by adenylate kinase: VCLMA_A0844.
(4) ADP => ATP. ATP + NDP <=> ADP + Nucleoside triphosphate (R00331, EC 2.7.4.6). Catalysed by nucleoside-diphosphate kinase: VCLMA_A0668.

Reaction sequence 14
(1) Tetrahydrofolate => 5,10-Methylenetetrahydrofolate. 5,10-Methylenetetrahydrofolate + Glycine + H2O <=> Tetrahydrofolate + L-Serine (R00945, EC 2.1.2.1). Catalysed by glycine hydroxymethyltransferase: VCLMA_A0803, VCLMA_B0247.
(2) 5,10-Methylenetetrahydrofolate <=> 5,10-Methenyltetrahydrofolate. 5,10-Methylenetetrahydrofolate + NADP+ <=> 5,10-Methenyltetrahydrofolate + NADPH (R01220, EC 1.5.1.5). Catalysed by methylenetetrahydrofolate dehydrogenase (NADP+) / methenyltetrahydrofolate cyclohydrolase: VCLMA_A1687.
(3) 5,10-Methenyltetrahydrofolate <=> 10-Formyltetrahydrofolate. 5,10-Methenyltetrahydrofolate + H2O <=> 10-Formyltetrahydrofolate + H+ (R01655, EC 3.5.4.9). Catalysed by methylenetetrahydrofolate dehydrogenase (NADP+) / methenyltetrahydrofolate cyclohydrolase: VCLMA_A1687.
(4) 10-Formyltetrahydrofolate => Tetrahydrofolate. Tetrahydrofolate + Formate + ATP <=> ADP + Orthophosphate + 10-Formyltetrahydrofolate (R00943, EC 6.3.4.3). Catalysed by formate--tetrahydrofolate ligase: VCLMA_B0407.

Reaction sequence 15
(1) Octanoyl-[acp] => [Lipoyl-carrier protein E2]-N6-octanoyl-L-lysine. Octanoyl-[acp] + Lipoyl-carrier protein E2 <=> [Lipoyl-carrier protein E2]-N6-octanoyl-L-lysine + Acyl-carrier protein (R12427, EC 2.3.1.181). Catalysed by lipoyl(octanoyl) transferase: VCLMA_A0806.
(2) [Lipoyl-carrier protein E2]-N6-octanoyl-L-lysine => Enzyme N6-(dihydrolipoyl)lysine. [Lipoyl-carrier protein E2]-N6-octanoyl-L-lysine + [Fe-S] cluster scaffold protein carrying a [4Fe-4S]2+ cluster + 2 S-Adenosyl-L-methionine + 2 Reduced [2Fe-2S] ferredoxin + 8 H+ <=> Enzyme N6-(dihydrolipoyl)lysine + [Fe-S] cluster scaffold protein + 2 Hydrogen sulfide + 4 Fe2+ + 2 L-Methionine + 2 5'-Deoxyadenosine + 2 Oxidized [2Fe-2S] ferredoxin (R12423, EC 2.8.1.8). Catalysed by lipoyl synthase: VCLMA_A0805.
(3) From the substrate of step 1: Octanoyl-[acp] => [Glycine cleavage system H]-N6-octanoyl-L-lysine. Octanoyl-[acp] + Glycine cleavage system H <=> [Glycine cleavage system H]-N6-octanoyl-L-lysine + Acyl-carrier protein (R12428, EC 2.3.1.181). Catalysed by lipoyl(octanoyl) transferase: VCLMA_A0806.
(4) [Glycine cleavage system H]-N6-octanoyl-L-lysine => Dihydrolipoylprotein. [Glycine cleavage system H]-N6-octanoyl-L-lysine + [Fe-S] cluster scaffold protein carrying a [4Fe-4S]2+ cluster + 2 S-Adenosyl-L-methionine + 2 Reduced [2Fe-2S] ferredoxin + 8 H+ <=> Dihydrolipoylprotein + [Fe-S] cluster scaffold protein + 2 Hydrogen sulfide + 4 Fe2+ + 2 L-Methionine + 2 5'-Deoxyadenosine + 2 Oxidized [2Fe-2S] ferredoxin (R12424, EC 2.8.1.8). Catalysed by lipoyl synthase: VCLMA_A0805.

Reaction sequence 16
(1) L-Glutamate => gamma-L-Glutamyl-L-cysteine. ATP + L-Glutamate + L-Cysteine <=> ADP + Orthophosphate + gamma-L-Glutamyl-L-cysteine (R00894, EC 6.3.2.2). Catalysed by glutamate---cysteine ligase: VCLMA_A0483.
(2) gamma-L-Glutamyl-L-cysteine => Glutathione. ATP + gamma-L-Glutamyl-L-cysteine + Glycine <=> ADP + Orthophosphate + Glutathione (R00497, EC 6.3.2.3). Catalysed by glutathione synthase: VCLMA_A0426.

Reaction sequence 17 (genes listed for only part of it)
(1) Malonyl-[acyl-carrier protein] => Malonyl-[acp] methyl ester. S-Adenosyl-L-methionine + Malonyl-[acyl-carrier protein] <=> S-Adenosyl-L-homocysteine + Malonyl-[acp] methyl ester (R09543, EC 2.1.1.197). Catalysed by malonyl-CoA O-methyltransferase: VCLMA_A0968.
(2) Malonyl-[acp] methyl ester => 3-Ketoglutaryl-[acp] methyl ester. Malonyl-[acp] methyl ester + Malonyl-[acyl-carrier protein] <=> 3-Ketoglutaryl-[acp] methyl ester + CO2 + Acyl-carrier protein (R10115, EC 2.3.1.179, 2.3.1.41). Catalysed by 3-oxoacyl-[acyl-carrier-protein] synthase I: VCLMA_A1843; 3-oxoacyl-[acyl-carrier-protein] synthase II: VCLMA_A1758.
(3) 3-Ketoglutaryl-[acp] methyl ester => 3-Hydroxyglutaryl-[acp] methyl ester. 3-Ketoglutaryl-[acp] methyl ester + NADPH + H+ <=> 3-Hydroxyglutaryl-[acp] methyl ester + NADP+ (R10116, EC 1.1.1.100). Catalysed by 3-oxoacyl-[acyl-carrier protein] reductase: VCLMA_A1760.
(4) 3-Hydroxyglutaryl-[acp] methyl ester => Enoylglutaryl-[acp] methyl ester. 3-Hydroxyglutaryl-[acp] methyl ester <=> Enoylglutaryl-[acp] methyl ester + H2O (R10117, EC 4.2.1.59). Catalysed by 3-hydroxyacyl-[acyl-carrier-protein] dehydratase: VCLMA_A1972.
(5) Enoylglutaryl-[acp] methyl ester => Glutaryl-[acp] methyl ester. Reaction R10118.
(6) Glutaryl-[acp] methyl ester => 3-Ketopimeloyl-[acp] methyl ester. Glutaryl-[acp] methyl ester + Malonyl-[acyl-carrier protein] <=> 3-Ketopimeloyl-[acp] methyl ester + CO2 + Acyl-carrier protein (R10119, EC 2.3.1.179, 2.3.1.41). Catalysed by 3-oxoacyl-[acyl-carrier-protein] synthase I: VCLMA_A1843; 3-oxoacyl-[acyl-carrier-protein] synthase II: VCLMA_A1758.
(7) 3-Ketopimeloyl-[acp] methyl ester => 3-Hydroxypimeloyl-[acp] methyl ester. 3-Ketopimeloyl-[acp] methyl ester + NADPH + H+ <=> 3-Hydroxypimeloyl-[acp] methyl ester + NADP+ (R10120, EC 1.1.1.100). Catalysed by 3-oxoacyl-[acyl-carrier protein] reductase: VCLMA_A1760.
(8) 3-Hydroxypimeloyl-[acp] methyl ester => Enoylpimeloyl-[acp] methyl ester. 3-Hydroxypimeloyl-[acp] methyl ester <=> Enoylpimeloyl-[acp] methyl ester + H2O (R10121, EC 4.2.1.59). Catalysed by 3-hydroxyacyl-[acyl-carrier-protein] dehydratase: VCLMA_A1972.
(9) Enoylpimeloyl-[acp] methyl ester => Pimeloyl-[acyl-carrier protein] methyl ester. Reaction R10122.
(10) Pimeloyl-[acyl-carrier protein] methyl ester => Pimeloyl-[acyl-carrier protein]. Pimeloyl-[acyl-carrier protein] methyl ester + H2O <=> Pimeloyl-[acyl-carrier protein] + Methanol (R09725, EC 3.1.1.85). Catalysed by pimeloyl-[acyl-carrier protein] methyl ester esterase: VCLMA_A2408.

Reaction sequence 18 (genes listed for only part of it)
(1) L-Glutamyl-tRNA(Glu) => (S)-4-Amino-5-oxopentanoate. Reaction R04109 (VCLMA_A1907), as in step 2 of reaction sequence 1.
(2) (S)-4-Amino-5-oxopentanoate => 5-Aminolevulinate. Reaction R02272 (VCLMA_A0546), as in step 3 of reaction sequence 1.
(3) 5-Aminolevulinate => Porphobilinogen. Reaction R00036 (VCLMA_A0097), as in step 4 of reaction sequence 1.
(4) Porphobilinogen => Hydroxymethylbilane. Reaction R00084 (VCLMA_A0110), as in step 5 of reaction sequence 1.
(5) Hydroxymethylbilane => Uroporphyrinogen III. Reaction R03165 (VCLMA_A0109), as in step 6 of reaction sequence 1.
(6) Uroporphyrinogen III => Precorrin 2. 2 S-Adenosyl-L-methionine + Uroporphyrinogen III <=> 2 S-Adenosyl-L-homocysteine + Precorrin 2 (R03194, EC 2.1.1.107). Catalysed by uroporphyrin-III C-methyltransferase: VCLMA_A2257; uroporphyrin-III C-methyltransferase: hemX (VCLMA_A0108).
(7) Precorrin 2 => Sirohydrochlorin. Precorrin 2 + NAD+ <=> Sirohydrochlorin + NADH + H+ (R03947, EC 1.3.1.76). Catalysed by precorrin-2 dehydrogenase: VCLMA_A1199.
(8) Sirohydrochlorin => Siroheme. Reaction R02864.

Reaction sequence 19 (genes listed for only part of it)
(1) GTP => 2,5-Diamino-6-(5-phospho-D-ribosylamino)pyrimidin-4(3H)-one. Reaction R00425 (VCLMA_A1107, VCLMA_A1991), as in step 1 of reaction sequence 3.
(2) 2,5-Diamino-6-(5-phospho-D-ribosylamino)pyrimidin-4(3H)-one => Dihydroneopterin phosphate. Reaction R11072.
(3) Dihydroneopterin phosphate => 7,8-Dihydroneopterin. Reaction R04621.
(4) 7,8-Dihydroneopterin => 6-(Hydroxymethyl)-7,8-dihydropterin. 7,8-Dihydroneopterin <=> Glycolaldehyde + 6-(Hydroxymethyl)-7,8-dihydropterin (R03504, EC 4.1.2.25). Catalysed by 7,8-dihydroneopterin aldolase/epimerase/oxygenase: VCLMA_A0455.
(5) 6-(Hydroxymethyl)-7,8-dihydropterin => 6-Hydroxymethyl-7,8-dihydropterin diphosphate. ATP + 6-(Hydroxymethyl)-7,8-dihydropterin <=> AMP + 6-Hydroxymethyl-7,8-dihydropterin diphosphate (R03503, EC 2.7.6.3). Catalysed by 2-amino-4-hydroxy-6-hydroxymethyldihydropteridine diphosphokinase: VCLMA_A0456, VCLMA_A0516.
(6) From the product of step 4: 6-(Hydroxymethyl)-7,8-dihydropterin => Dihydropteroate. 6-(Hydroxymethyl)-7,8-dihydropterin + 4-Aminobenzoate <=> Dihydropteroate + H2O (R03066, EC 2.5.1.15). Catalysed by dihydropteroate synthase: VCLMA_A0559.
(7) From the product of step 5: 6-Hydroxymethyl-7,8-dihydropterin diphosphate => Dihydropteroate. 6-Hydroxymethyl-7,8-dihydropterin diphosphate + 4-Aminobenzoate <=> Diphosphate + Dihydropteroate (R03067, EC 2.5.1.15). Catalysed by dihydropteroate synthase: VCLMA_A0559.
(8) Dihydropteroate => Dihydrofolate. ATP + Dihydropteroate + L-Glutamate <=> ADP + Orthophosphate + Dihydrofolate (R02237, EC 6.3.2.12, 6.3.2.17). Catalysed by dihydrofolate synthase / folylpolyglutamate synthase: VCLMA_A0858.
(9) Dihydrofolate <=> Tetrahydrofolate. Tetrahydrofolate + NAD+ <=> Dihydrofolate + NADH + H+ (R00936, EC 1.5.1.3). Catalysed by dihydrofolate reductase: VCLMA_A0398. Alternatively: Tetrahydrofolate + NADP+ <=> Dihydrofolate + NADPH + H+ (R00939, EC 1.5.1.3). Catalysed by dihydrofolate reductase: VCLMA_A0398.

Reaction sequence 20 (genes listed for only part of it)
(1) L-Valine <=> 3-Methyl-2-oxobutanoic acid. L-Valine + 2-Oxoglutarate <=> 3-Methyl-2-oxobutanoic acid + L-Glutamate (R01214, EC 2.6.1.42). Catalysed by branched-chain amino acid aminotransferase: ilv4 (VCLMA_A0027).
(2) 3-Methyl-2-oxobutanoic acid => 2-Dehydropantoate. 5,10-Methylenetetrahydrofolate + 3-Methyl-2-oxobutanoic acid + H2O <=> Tetrahydrofolate + 2-Dehydropantoate (R01226, EC 2.1.2.11). Catalysed by 3-methyl-2-oxobutanoate hydroxymethyltransferase: VCLMA_A0515.
(3) 2-Dehydropantoate => (R)-Pantoate. (R)-Pantoate + NADP+ <=> 2-Dehydropantoate + NADPH + H+ (R02472, EC 1.1.1.169). Catalysed by 2-dehydropantoate 2-reductase: VCLMA_A2026.
(4) New starting compound: L-Aspartate => beta-Alanine. Reaction R00489.
(5) (R)-Pantoate + beta-Alanine => Pantothenate. ATP + (R)-Pantoate + beta-Alanine <=> AMP + Diphosphate + Pantothenate (R02473, EC 6.3.2.1). Catalysed by pantoate--beta-alanine ligase: VCLMA_A0514.

Reaction sequence 21 (genes listed for only part of it)
(1) GTP => (8S)-3',8-Cyclo-7,8-dihydroguanosine 5'-triphosphate. GTP + S-Adenosyl-L-methionine + Reduced acceptor <=> (8S)-3',8-Cyclo-7,8-dihydroguanosine 5'-triphosphate + 5'-Deoxyadenosine + L-Methionine + Acceptor (R09394, EC 4.1.99.22). Catalysed by GTP 3',8-cyclase: VCLMA_A0880.
(2) (8S)-3',8-Cyclo-7,8-dihydroguanosine 5'-triphosphate => Precursor Z. (8S)-3',8-Cyclo-7,8-dihydroguanosine 5'-triphosphate + H2O <=> Precursor Z + Diphosphate (R11372, EC 4.6.1.17). Catalysed by cyclic pyranopterin monophosphate synthase: VCLMA_A0882.
(3) Precursor Z => Molybdopterin. Precursor Z + 2 Thiocarboxy-[sulfur-carrier protein] <=> Molybdopterin + 2 Sulfur-carrier protein (R09395, EC 2.8.1.12). Catalysed by molybdopterin synthase catalytic subunit: VCLMA_A0884.
(4) Molybdopterin => Adenylated molybdopterin. Reaction R09726.
(5) Adenylated molybdopterin => Molybdoenzyme molybdenum cofactor. Adenylated molybdopterin + Molybdate <=> Molybdoenzyme molybdenum cofactor + AMP + H2O (R09735, EC 2.10.1.1). Catalysed by molybdopterin molybdotransferase: VCLMA_A1325.

Further reactions
Coproporphyrin III => Fe-coproporphyrin III. Fe-coproporphyrin III + 2 H+ <=> Coproporphyrin III + Fe2+ (R11329, EC 4.99.1.9). Catalysed by protoporphyrin/coproporphyrin ferrochelatase: VCLMA_A0845.
D-Fructose 6-phosphate => D-Mannose 6-phosphate. D-Mannose 6-phosphate <=> D-Fructose 6-phosphate (R00772, EC 5.3.1.8). Catalysed by mannose-6-phosphate isomerase: VCLMA_A0235.
D-Glucose 1-phosphate => UDP-glucose. UTP + D-Glucose 1-phosphate <=> Diphosphate + UDP-glucose (R00289, EC 2.7.7.9). Catalysed by UTP--glucose-1-phosphate uridylyltransferase: VCLMA_A0353.
UDP-glucose => UDP-glucuronate. UDP-glucose + H2O + 2 NAD+ <=> UDP-glucuronate + 2 NADH + 2 H+ (R00286, EC 1.1.1.22). Catalysed by UDPglucose 6-dehydrogenase: VCLMA_B0561.
8-Amino-7-(carboxyamino)nonanoate => Dethiobiotin. 8-Amino-7-(carboxyamino)nonanoate + ATP <=> Dethiobiotin + ADP + Orthophosphate (R12934, EC 6.3.3.3). Catalysed by dethiobiotin synthetase: VCLMA_A0969.
Chorismate => 4-Amino-4-deoxychorismate. Chorismate + L-Glutamine <=> 4-Amino-4-deoxychorismate + L-Glutamate (R01716, EC 2.6.1.85). Catalysed by para-aminobenzoate synthetase component II: VCLMA_A2314; para-aminobenzoate synthetase component I: VCLMA_A1145.
4-Amino-4-deoxychorismate => 4-Aminobenzoate. 4-Amino-4-deoxychorismate <=> 4-Aminobenzoate + Pyruvate (R05553, EC 4.1.3.38). Catalysed by 4-amino-4-deoxychorismate lyase: VCLMA_A1757.
Phylloquinone => Phylloquinol. Phylloquinone + NADH + H+ <=> Phylloquinol + NAD+ (R03816, EC 1.6.5.2). Catalysed by NAD(P)H dehydrogenase (quinone): VCLMA_A1895.
GTP => 7,8-Dihydroneopterin 3'-triphosphate. GTP + H2O <=> 7,8-Dihydroneopterin 3'-triphosphate + Formate (R00424, EC 3.5.4.16). Catalysed by GTP cyclohydrolase IA: VCLMA_B0409.
7,8-Dihydroneopterin 3'-triphosphate => 6-Pyruvoyltetrahydropterin. 7,8-Dihydroneopterin 3'-triphosphate <=> 6-Pyruvoyltetrahydropterin + Triphosphate (R04286, EC 4.2.3.12). Catalysed by 6-pyruvoyltetrahydropterin/6-carboxytetrahydropterin synthase: VCLMA_A1141.
4-Methyl-5-(2-phosphooxyethyl)thiazole + 4-Amino-5-hydroxymethyl-2-methylpyrimidine diphosphate => Thiamin monophosphate. 4-Amino-5-hydroxymethyl-2-methylpyrimidine diphosphate + 4-Methyl-5-(2-phosphooxyethyl)thiazole <=> Diphosphate + Thiamin monophosphate (R03223, EC 2.5.1.3). Catalysed by thiamine-phosphate pyrophosphorylase: thiE.
Menaquinone => Menaquinol. Menaquinone + H+ + NADH <=> Menaquinol + NAD+ (R02964, EC 1.6.5.2). Catalysed by NAD(P)H dehydrogenase (quinone): VCLMA_A1895.
NAD+ => NADP+. ATP + NAD+ <=> ADP + NADP+ (R00104, EC 2.7.1.23). Catalysed by NAD+ kinase: VCLMA_A0730.
Dihydrofolate <=> Folate. Dihydrofolate + NAD+ <=> Folate + NADH + H+ (R02235, EC 1.5.1.3). Catalysed by dihydrofolate reductase: VCLMA_A0398.
Folate => Tetrahydrofolate. Tetrahydrofolate + 2 NAD+ <=> Folate + 2 NADH + 2 H+ (R00937, EC 1.5.1.3). Catalysed by dihydrofolate reductase: VCLMA_A0398.
Tetrahydrofolate <=> THF-L-glutamate. ATP + Tetrahydrofolate + L-Glutamate <=> ADP + Orthophosphate + THF-L-glutamate (R00942, EC 6.3.2.17). Catalysed by dihydrofolate synthase / folylpolyglutamate synthase: VCLMA_A0858.
Folate => Tetrahydrofolate. Tetrahydrofolate + 2 NADP+ <=> Folate + 2 NADPH + 2 H+ (R00940, EC 1.5.1.3). Catalysed by dihydrofolate reductase: VCLMA_A0398.
Dihydrofolate <=> Folate. Dihydrofolate + NADP+ <=> Folate + NADPH + H+ (R02236, EC 1.5.1.3). Catalysed by dihydrofolate reductase: VCLMA_A0398.
4-Amino-5-hydroxymethyl-2-methylpyrimidine => 4-Amino-2-methyl-5-(phosphooxymethyl)pyrimidine. ATP + 4-Amino-5-hydroxymethyl-2-methylpyrimidine <=> ADP + 4-Amino-2-methyl-5-(phosphooxymethyl)pyrimidine (R03471, EC 2.7.1.49). Catalysed by hydroxymethylpyrimidine/phosphomethylpyrimidine kinase: VCLMA_A1138.
Enzyme N6-(dihydrolipoyl)lysine <=> Enzyme N6-(lipoyl)lysine. Enzyme N6-(dihydrolipoyl)lysine + NAD+ <=> Enzyme N6-(lipoyl)lysine + NADH + H+ (R07618, EC 1.8.1.4). Catalysed by dihydrolipoyl dehydrogenase: VCLMA_A2116, VCLMA_A2333.
L-Methionine => S-Adenosyl-L-methionine. Orthophosphate + Diphosphate + S-Adenosyl-L-methionine <=> ATP + L-Methionine + H2O (R00177, EC 2.5.1.6). Catalysed by S-adenosylmethionine synthetase: VCLMA_A0430.
Nicotinamide => Nicotinate. Nicotinamide + H2O <=> Nicotinate + Ammonia (R01268, EC 3.5.1.19). Catalysed by nicotinamidase/pyrazinamidase: VCLMA_B0497.
Nicotinate => Nicotinate D-ribonucleotide. Nicotinate D-ribonucleotide + Diphosphate + ADP + Orthophosphate <=> Nicotinate + 5-Phospho-alpha-D-ribose 1-diphosphate + ATP + H2O + H+ (R01724, EC 6.3.4.21). Catalysed by nicotinate phosphoribosyltransferase: VCLMA_B0086.
Cob(I)alamin => Cobamide coenzyme. ATP + Cob(I)alamin <=> Triphosphate + Cobamide coenzyme (R01492, EC 2.5.1.17). Catalysed by cob(I)alamin adenosyltransferase: VCLMA_A0895.
3-(4-Hydroxyphenyl)pyruvate => Homogentisate. 3-(4-Hydroxyphenyl)pyruvate + Oxygen <=> Homogentisate + CO2 (R02521, EC 1.13.11.27). Catalysed by 4-hydroxyphenylpyruvate dioxygenase: VCLMA_A1183.
L-Cysteine => [Enzyme]-S-sulfanylcysteine. [Enzyme]-cysteine + L-Cysteine <=> [Enzyme]-S-sulfanylcysteine + L-Alanine (R07460, EC 2.8.1.7). Catalysed by cysteine desulfurase: VCLMA_A0660.
Octanoic acid => [Lipoyl-carrier protein E2]-N6-octanoyl-L-lysine. ATP + Octanoic acid + Lipoyl-carrier protein E2 <=> [Lipoyl-carrier protein E2]-N6-octanoyl-L-lysine + AMP + Diphosphate (R12429, EC 6.3.1.20). Catalysed by lipoate---protein ligase: VCLMA_A1221.
7,8-Dihydrobiopterin => Tetrahydrobiopterin. Tetrahydrobiopterin + NADP+ <=> 7,8-Dihydrobiopterin + NADPH + H+ (R11765, EC 1.5.1.3). Catalysed by dihydrofolate reductase: VCLMA_A0398.
THF-polyglutamate <=> THF-polyglutamate. ATP + THF-polyglutamate(n) + L-Glutamate <=> ADP + Orthophosphate + THF-polyglutamate(n+1) (R04241, EC 6.3.2.17). Catalysed by dihydrofolate synthase / folylpolyglutamate synthase: VCLMA_A0858.

This pathway is Biosynthesis of cofactors - Vibrio cholerae O1 LMA3984-4.
KEGG pathway vcl01240

Modules complete in this genome
Riboflavin biosynthesis, plants and bacteria, GTP => riboflavin/FMN/FAD (M00125)
Thiamine biosynthesis, prokaryotes, AIR (+ DXP/tyrosine) => TMP/TPP (M00127)
Adenine ribonucleotide biosynthesis, IMP => ADP,ATP (M00049)
De novo pyrimidine biosynthesis, glutamine (+ PRPP) => UMP (M00051)
Pyrimidine ribonucleotide biosynthesis, UMP => UDP/UTP,CDP/CTP (M00052)
C1-unit interconversion, prokaryotes (M00140)
NAD biosynthesis, aspartate => quinolinate => NAD (M00115)
Menaquinone biosynthesis, chorismate (+ polyprenyl-PP) => menaquinol (M00116)
Ubiquinone biosynthesis, prokaryotes, chorismate (+ polyprenyl-PP) => ubiquinol (M00117)
Glutathione biosynthesis, glutamate => glutathione (M00118)
Coenzyme A biosynthesis, pantothenate => CoA (M00120)
Heme biosynthesis, plants and bacteria, glutamate => heme (M00121)
Cobalamin biosynthesis, cobyrinate a,c-diamide => cobalamin (M00122)
Biotin biosynthesis, pimeloyl-ACP/CoA => biotin (M00123)
Pyridoxal phosphate biosynthesis, erythrose-4P => pyridoxal-P (M00124)
Lipoic acid biosynthesis, plants and bacteria, octanoyl-ACP => dihydrolipoyl-E2/H (M00881)
